Cardiolipin Biosynthesis CL(22:6(4Z,7Z,10Z,13Z,16Z,19Z)/18:0/20:3(11Z,14Z,17Z)/14:0) (SMP0696294)

Organism: Rattus norvegicus
Category: Metabolite Pathway / Metabolic
Propagated by homology from SMP02

Summary
Cardiolipin (CL) is an important component of the inner mitochondrial membrane where it constitutes about 20% of the total lipid composition. It is essential for the optimal function of numerous enzymes that are involved in mitochondrial energy metabolism (Wikipedia). Cardiolipin biosynthesis occurs mainly in the mitochondria, but there also exists an alternative synthesis route for CDP-diacylglycerol that takes place in the endoplasmic reticulum. This second route may supplement this pathway. All membrane-localized enzymes are coloured dark green in the image. First, dihydroxyacetone phosphate (or glycerone phosphate) from glycolysis is used by the cytosolic enzyme glycerol-3-phosphate dehydrogenase [NAD(+)] to synthesize sn-glycerol 3-phosphate. Second, the mitochondrial outer membrane enzyme glycerol-3-phosphate acyltransferase esterifies an acyl-group to the sn-1 position of sn-glycerol 3-phosphate to form 1-acyl-sn-glycerol 3-phosphate (lysophosphatidic acid or LPA). Third, the enzyme 1-acyl-sn-glycerol-3-phosphate acyltransferase converts LPA into phosphatidic acid (PA or 1,2-diacyl-sn-glycerol 3-phosphate) by esterifying an acyl-group to the sn-2 position of the glycerol backbone. PA is then transferred to the inner mitochondrial membrane to continue cardiolipin synthesis. Fourth, magnesium-dependent phosphatidate cytidylyltransferase catalyzes the conversion of PA into CDP-diacylglycerol. Fifth, CDP-diacylglycerol--glycerol-3-phosphate 3-phosphatidyltransferase synthesizes phosphatidylglycerophosphate (PGP). Sixth, phosphatidylglycerophosphatase and protein-tyrosine phosphatase dephosphorylates PGP to form phosphatidylglycerol (PG). Last, cardiolipin synthase catalyzes the synthesis of cardiolipin by transferring a phosphatidyl group from a second CDP-diacylglycerol to PG. It requires a divalent metal cation cofactor.

References
PMID 15057822, PMID 22673903, PMID 15489334, PMID 15632090